# Cardiolipin Biosynthesis CL(i-14:0/i-17:0/i-20:0/i-22:0) (PW550018)

Organism: Mus musculus
Category: Metabolic
Propagated by homology from PW477549

## Description
Cardiolipin (CL) is an important component of the inner mitochondrial membrane where it constitutes about 20% of the total lipid composition. It is essential for the optimal function of numerous enzymes that are involved in mitochondrial energy metabolism (Wikipedia). Cardiolipin biosynthesis occurs mainly in the mitochondria, but there also exists an alternative synthesis route for CDP-diacylglycerol that takes place in the endoplasmic reticulum. This second route may supplement this pathway. All membrane-localized enzymes are coloured dark green in the image. First, dihydroxyacetone phosphate (or glycerone phosphate) from glycolysis is used by the cytosolic enzyme glycerol-3-phosphate dehydrogenase [NAD(+)] to synthesize sn-glycerol 3-phosphate. Second, the mitochondrial outer membrane enzyme glycerol-3-phosphate acyltransferase esterifies an acyl-group to the sn-1 position of sn-glycerol 3-phosphate to form 1-acyl-sn-glycerol 3-phosphate (lysophosphatidic acid or LPA). Third, the enzyme 1-acyl-sn-glycerol-3-phosphate acyltransferase converts LPA into phosphatidic acid (PA or 1,2-diacyl-sn-glycerol 3-phosphate) by esterifying an acyl-group to the sn-2 position of the glycerol backbone. PA is then transferred to the inner mitochondrial membrane to continue cardiolipin synthesis. Fourth, magnesium-dependent phosphatidate cytidylyltransferase catalyzes the conversion of PA into CDP-diacylglycerol. Fifth, CDP-diacylglycerol--glycerol-3-phosphate 3-phosphatidyltransferase synthesizes phosphatidylglycerophosphate (PGP). Sixth, phosphatidylglycerophosphatase and protein-tyrosine phosphatase dephosphorylates PGP to form phosphatidylglycerol (PG). Last, cardiolipin synthase catalyzes the synthesis of cardiolipin by transferring a phosphatidyl group from a second CDP-diacylglycerol to PG. It requires a divalent metal cation cofactor.

## Reactions among these elements
1. Dihydroxyacetone phosphate + NADH => Glycerol 3-phosphate + NAD; catalysed by Glycerol-3-phosphate dehydrogenase [NAD(+)], cytoplasmic (Gpd1)
2. Isotetradecanoyl-CoA + Glycerol 3-phosphate => Coenzyme A + LysoPA(i-14:0/0:0); catalysed by Glycerol-3-phosphate acyltransferase
3. LysoPA(i-14:0/0:0) + Isoheptadecanoyl-CoA => PA(i-14:0/i-17:0) + Coenzyme A; catalysed by 1-Acyl-sn-glycerol-3-phosphate acyltransferase epsilon
4. Cytidine triphosphate + PA(i-14:0/i-17:0) => Pyrophosphate + CDP-DG(i-14:0/i-17:0); catalysed by Phosphatidate cytidylyltransferase 2
5. CDP-DG(i-14:0/i-17:0) + Glycerol 3-phosphate => PGP(i-14:0/i-17:0) + Cytidine monophosphate; catalysed by CDP-diacylglycerol--glycerol-3-phosphate 3-phosphatidyltransferase, mitochondrial

## Proteins
Glycerol-3-phosphate dehydrogenase [NAD(+)], cytoplasmic (Gpd1, P13707); Glycerol-3-phosphate dehydrogenase [NAD(+)], cytoplasmic (Gpd1, Q5DTS5); 1-Acyl-sn-glycerol-3-phosphate acyltransferase epsilon (Agpat5, Q9D1E8); 1-acyl-sn-glycerol-3-phosphate acyltransferase epsilon (Agpat5, Q8CGN6); Phosphatidate cytidylyltransferase 2 (Cds2, Q99L43); Phosphatidate cytidylyltransferase 2 (Cds2, Q6NSU1); CDP-diacylglycerol--glycerol-3-phosphate 3-phosphatidyltransferase, mitochondrial (Pgs1, Q8BHF7); CDP-diacylglycerol--glycerol-3-phosphate 3-phosphatidyltransferase, mitochondrial (Pgs1, Q8R4R7); Phosphatidylglycerophosphatase and protein-tyrosine phosphatase 1 (Ptpmt1, Q66GT5); Phosphatidylglycerophosphatase and protein-tyrosine phosphatase 1 (Ptpmt1, Q9D622); Glycerol-3-phosphate acyltransferase; Cardiolipin synthase

## Genes in the diagram
Gpam, Crls1

## Metabolites
CDP-DG(i-14:0/i-17:0); CDP-DG(i-20:0/i-22:0); Coenzyme A; Cytidine monophosphate; Cytidine triphosphate; Dihydroxyacetone phosphate; Glycerol 3-phosphate; Hydrogen Ion; Isoheptadecanoyl-CoA; Isotetradecanoyl-CoA; LysoPA(i-14:0/0:0); NAD; NADH; PA(i-14:0/i-17:0); PG(16:0/16:0); PGP(i-14:0/i-17:0); Phosphate; Pyrophosphate; Water